One subsystem of Path2Models BMID000000142052, a genome-scale metabolic model of Oscillatoria acuminata PCC 6304: 10 reactions and 11 genes.
The model assigns no subsystems; reactions are grouped by the KEGG pathway of their KEGG reaction, so a group may be only a fragment of its pathway. Arrows are two-way because the pipeline did not curate directions.

1. ATP:alpha-D-glucose 6-phosphotransferase, EC 2.7.1.1, 2.7.1.2
   H(+) + alpha-D-glucose 6-phosphate(2-) + ADP ⇌ ATP + alpha-D-glucose  (intracellular)
   Genes: Oscil6304_3832 or Oscil6304_6000 or Oscil6304_0034
   KEGG R01786

2. alpha-D-Glucose 6-phosphate phosphohydrolase, EC 3.1.3.9
   H2O + alpha-D-glucose 6-phosphate(2-) ⇌ phosphate + alpha-D-glucose  (intracellular)
   Genes: Oscil6304_0034 or Oscil6304_3832 or Oscil6304_6000
   KEGG R01788

3. UTP:alpha-D-glucose-1-phosphate uridylyltransferase, EC 2.7.7.9
   H(+) + diphosphate(3-) + UDP-D-glucose(2-) ⇌ H(+) + UTP (3-) + alpha-D-glucose 1-phosphate(2-)  (intracellular)
   Genes: Oscil6304_1865
   KEGG R00289

4. UTP:D-Tagatose 6-phosphate 1-phosphotransferase, EC 2.7.1.11
   2 H(+) + D-tagatose 1,6-bisphosphate + UDP ⇌ UTP (3-) + D-tagatofuranose 6-phosphate(2-)  (intracellular)
   Genes: Oscil6304_5495 or Oscil6304_5741
   KEGG R03238

5. ATP:D-tagatose-6-phosphate 1-phosphotransferase, EC 2.7.1.11, 2.7.1.144, 2.7.1.145, 2.7.1.56
   H(+) + D-tagatose 1,6-bisphosphate + ADP ⇌ ATP + D-tagatofuranose 6-phosphate(2-)  (intracellular)
   Genes: Oscil6304_5495 or Oscil6304_5741
   KEGG R03236

6. CTP:D-Tagatose 6-phosphate 1-phosphotransferase, EC 2.7.1.11
   2 H(+) + D-tagatose 1,6-bisphosphate + CDP ⇌ CTP(3-) + D-tagatofuranose 6-phosphate(2-)  (intracellular)
   Genes: Oscil6304_5495 or Oscil6304_5741
   KEGG R03237

7. ITP:D-Tagatose 6-phosphate 1-phosphotransferase, EC 2.7.1.11
   2 H(+) + D-tagatose 1,6-bisphosphate + IDP ⇌ ITP(3-) + D-tagatofuranose 6-phosphate(2-)  (intracellular)
   Genes: Oscil6304_5495 or Oscil6304_5741
   KEGG R03239

8. sucrose glucohydrolase, EC 3.2.1.10, 3.2.1.20, 3.2.1.26, 3.2.1.48
   sucrose + H2O ⇌ beta-D-fructofuranose + D-glucopyranose  (intracellular)
   Genes: Oscil6304_0018 or Oscil6304_3211
   KEGG R00801, R06087

9. UDP-glucose 4-epimerase, EC 5.1.3.2
   UDP-D-glucose(2-) ⇌ UDP-alpha-D-galactose  (intracellular)
   Genes: Oscil6304_1952 or Oscil6304_3528
   KEGG R00291

10. ATP:D-galactose 1-phosphotransferase, EC 2.7.1.6
   H(+) + alpha-D-galactose 1-phosphate(2-) + ADP ⇌ ATP + D-galactopyranose  (intracellular)
   Genes: Oscil6304_1864
   KEGG R01092

Genes: Oscil6304_3832, Oscil6304_6000, Oscil6304_0034, Oscil6304_1865, Oscil6304_5495, Oscil6304_5741, Oscil6304_0018, Oscil6304_3211, Oscil6304_1952, Oscil6304_3528, Oscil6304_1864

Subsystem: Galactose metabolism